A KEGG organism pathway
Organism: Escherichia coli W (Prokaryotes > Bacteria > Enterobacteria > Escherichia)
Derived from the reference map by orthology, which does not show that the pathway is active here.

[Reaction sequence 1]
Step 1: beta-D-Glucose 6-phosphate => D-Glucono-1,5-lactone 6-phosphate. beta-D-Glucose 6-phosphate + NADP+ <=> D-Glucono-1,5-lactone 6-phosphate + NADPH + H+ (R02736, EC 1.1.1.363, 1.1.1.49). Catalysed by glucose-6-phosphate 1-dehydrogenase: zwf (ECW_m2026). Alternatively: beta-D-Glucose 6-phosphate + NAD+ <=> D-Glucono-1,5-lactone 6-phosphate + NADH + H+ (R10907, EC 1.1.1.363). Catalysed by glucose-6-phosphate 1-dehydrogenase: zwf.
Step 2: D-Glucono-1,5-lactone 6-phosphate => 6-Phospho-D-gluconate. D-Glucono-1,5-lactone 6-phosphate + H2O <=> 6-Phospho-D-gluconate (R02035, EC 3.1.1.31). Catalysed by 6-phosphogluconolactonase: pgl (ECW_m0822).
Step 3: 6-Phospho-D-gluconate => D-Ribulose 5-phosphate. 6-Phospho-D-gluconate + NADP+ <=> D-Ribulose 5-phosphate + CO2 + NADPH + H+ (R01528, EC 1.1.1.44). Catalysed by 6-phosphogluconate dehydrogenase: gnd (ECW_m2189). Alternatively: 6-Phospho-D-gluconate + NAD+ <=> D-Ribulose 5-phosphate + CO2 + NADH + H+ (R10221, EC 1.1.1.343). Catalysed by 6-phosphogluconate dehydrogenase: gnd.
Step 4: D-Ribulose 5-phosphate <=> D-Xylulose 5-phosphate (R01529, EC 5.1.3.1). Catalysed by ribulose-phosphate 3-epimerase: rpe (ECW_m3641).
Step 5: From the product of step 3: D-Ribulose 5-phosphate <=> D-Ribose 5-phosphate. D-Ribose 5-phosphate <=> D-Ribulose 5-phosphate (R01056, EC 5.3.1.6). Catalysed by ribose 5-phosphate isomerase A: rpiA (ECW_m3169).
Step 6: D-Ribose 5-phosphate + D-Xylulose 5-phosphate <=> Sedoheptulose 7-phosphate + D-Glyceraldehyde 3-phosphate. Sedoheptulose 7-phosphate + D-Glyceraldehyde 3-phosphate <=> D-Ribose 5-phosphate + D-Xylulose 5-phosphate (R01641, EC 2.2.1.1). Catalysed by transketolase: tktB (ECW_m2684), tktA (ECW_m3194).
Step 7: Sedoheptulose 7-phosphate + D-Glyceraldehyde 3-phosphate <=> D-Erythrose 4-phosphate + D-Fructose 6-phosphate (R08575, EC 2.2.1.2). Catalysed by transaldolase: talB (ECW_m0009), talA (ECW_m2683).
Step 8: D-Erythrose 4-phosphate + D-Xylulose 5-phosphate <=> D-Fructose 6-phosphate + D-Glyceraldehyde 3-phosphate. D-Fructose 6-phosphate + D-Glyceraldehyde 3-phosphate <=> D-Erythrose 4-phosphate + D-Xylulose 5-phosphate (R01067, EC 2.2.1.1). Catalysed by transketolase: tktB, tktA.
Step 9: D-Fructose 6-phosphate <=> alpha-D-Glucose 6-phosphate. alpha-D-Glucose 6-phosphate <=> D-Fructose 6-phosphate (R13199, EC 5.3.1.9). Catalysed by glucose-6-phosphate isomerase: pgi (ECW_m4388).
Step 10: alpha-D-Glucose 6-phosphate <=> beta-D-Glucose 6-phosphate (R02739, EC 5.3.1.9). Catalysed by glucose-6-phosphate isomerase: pgi.

[Reaction sequence 2]
Step 1: alpha-D-Glucose => alpha-D-Glucose 6-phosphate. ATP + alpha-D-Glucose <=> ADP + alpha-D-Glucose 6-phosphate (R01786, EC 2.7.1.2). Catalysed by glucokinase: glk (ECW_m2621).
Step 2: alpha-D-Glucose 6-phosphate <=> D-Fructose 6-phosphate. Reaction R13199 (pgi), as in step 9 of reaction sequence 1.
Step 3: D-Fructose 6-phosphate => D-Fructose 1,6-bisphosphate. ATP + D-Fructose 6-phosphate <=> ADP + D-Fructose 1,6-bisphosphate (R00756, EC 2.7.1.11). Catalysed by 6-phosphofructokinase 1: pfkA (ECW_m4268); 6-phosphofructokinase 2: pfkB (ECW_m1892).
Step 4: D-Fructose 1,6-bisphosphate <=> Glycerone phosphate + D-Glyceraldehyde 3-phosphate (R01068, EC 4.1.2.13). Catalysed by fructose-bisphosphate aldolase, class II: fbaA (ECW_m3180); fructose-bisphosphate aldolase, class I: fbaB (ECW_m2298).
Step 5: Glycerone phosphate <=> D-Glyceraldehyde 3-phosphate. D-Glyceraldehyde 3-phosphate <=> Glycerone phosphate (R01015, EC 5.3.1.1). Catalysed by triosephosphate isomerase (TIM): tpiA (ECW_m4271).
Step 6: D-Glyceraldehyde 3-phosphate <=> 3-Phospho-D-glyceroyl phosphate. D-Glyceraldehyde 3-phosphate + Orthophosphate + NAD+ <=> 3-Phospho-D-glyceroyl phosphate + NADH + H+ (R01061, EC 1.2.1.12). Catalysed by glyceraldehyde 3-phosphate dehydrogenase (phosphorylating): gapC (ECW_m1545), gapA (ECW_m1948).
Step 7: 3-Phospho-D-glyceroyl phosphate <=> 3-Phospho-D-glycerate. ATP + 3-Phospho-D-glycerate <=> ADP + 3-Phospho-D-glyceroyl phosphate (R01512, EC 2.7.2.3). Catalysed by phosphoglycerate kinase: pgk (ECW_m3181).
Step 8: 3-Phospho-D-glycerate <=> 2-Phospho-D-glycerate. 2-Phospho-D-glycerate <=> 3-Phospho-D-glycerate (R01518, EC 5.4.2.11, 5.4.2.12). Catalysed by 2,3-bisphosphoglycerate-dependent phosphoglycerate mutase: gpmA (ECW_m0810); 2,3-bisphosphoglycerate-independent phosphoglycerate mutase: gpmM (ECW_m3891); 2,3-bisphosphoglycerate-dependent phosphoglycerate mutase: ytjC (ECW_m4757).
Step 9: 2-Phospho-D-glycerate <=> Phosphoenolpyruvate. 2-Phospho-D-glycerate <=> Phosphoenolpyruvate + H2O (R00658, EC 4.2.1.11). Catalysed by enolase 1/2/3: eno (ECW_m2988).
Step 10: Phosphoenolpyruvate => Pyruvate. ATP + Pyruvate <=> ADP + Phosphoenolpyruvate (R00200, EC 2.7.1.40). Catalysed by pyruvate kinase: pykF (ECW_m1843), pykA (ECW_m2029).

[Reaction sequence 3]
Step 1: Acetyl-CoA + Oxaloacetate <=> Citrate. Citrate + CoA <=> Acetyl-CoA + H2O + Oxaloacetate (R00351, EC 2.3.3.1, 2.3.3.5). Catalysed by citrate synthase: gltA (ECW_m0774); 2-methylcitrate synthase: prpC (ECW_m0411).
Step 2: Citrate => Isocitrate. Citrate <=> cis-Aconitate + H2O (R01325, EC 4.2.1.3). Catalysed by aconitate hydratase: ybhJ (ECW_m0826), acnA (ECW_m1370); aconitate hydratase 2 / 2-methylisocitrate dehydratase: acnB (ECW_m0115). Then: Isocitrate <=> cis-Aconitate + H2O (R01900, EC 4.2.1.3). Catalysed by aconitate hydratase: ybhJ, acnA; aconitate hydratase 2 / 2-methylisocitrate dehydratase: acnB. Alternatively: Citrate <=> Isocitrate (R01324, EC 4.2.1.3). Catalysed by aconitate hydratase: ybhJ, acnA; aconitate hydratase 2 / 2-methylisocitrate dehydratase: acnB.
Step 3: Isocitrate => 2-Oxoglutarate. Isocitrate + NADP+ <=> Oxalosuccinate + NADPH + H+ (R01899, EC 1.1.1.42). Catalysed by isocitrate dehydrogenase: icd (ECW_m1244). Then: Oxalosuccinate <=> 2-Oxoglutarate + CO2 (R00268, EC 1.1.1.42). Catalysed by isocitrate dehydrogenase: icd. Alternatively: Isocitrate + NADP+ <=> 2-Oxoglutarate + CO2 + NADPH + H+ (R00267, EC 1.1.1.42). Catalysed by isocitrate dehydrogenase: icd.
Step 4: 2-Oxoglutarate + Enzyme N6-(lipoyl)lysine => [Dihydrolipoyllysine-residue succinyltransferase] S-succinyldihydrolipoyllysine. 2-Oxoglutarate + Thiamin diphosphate <=> 3-Carboxy-1-hydroxypropyl-ThPP + CO2 (R00621, EC 1.2.4.2). Catalysed by 2-oxoglutarate dehydrogenase E1 component: sucA (ECW_m0780). Then: 3-Carboxy-1-hydroxypropyl-ThPP + Enzyme N6-(lipoyl)lysine <=> [Dihydrolipoyllysine-residue succinyltransferase] S-succinyldihydrolipoyllysine + Thiamin diphosphate (R03316, EC 1.2.4.2). Catalysed by 2-oxoglutarate dehydrogenase E1 component: sucA. Alternatively: 2-Oxoglutarate + Enzyme N6-(lipoyl)lysine <=> [Dihydrolipoyllysine-residue succinyltransferase] S-succinyldihydrolipoyllysine + CO2 (R01700, EC 1.2.4.2). Catalysed by 2-oxoglutarate dehydrogenase E1 component: sucA.
Step 5: [Dihydrolipoyllysine-residue succinyltransferase] S-succinyldihydrolipoyllysine => Succinyl-CoA + Enzyme N6-(dihydrolipoyl)lysine. Succinyl-CoA + Enzyme N6-(dihydrolipoyl)lysine <=> CoA + [Dihydrolipoyllysine-residue succinyltransferase] S-succinyldihydrolipoyllysine (R02570, EC 2.3.1.61). Catalysed by 2-oxoglutarate dehydrogenase E2 component (dihydrolipoamide succinyltransferase): sucB (ECW_m0781).
Step 6: Enzyme N6-(dihydrolipoyl)lysine => Enzyme N6-(lipoyl)lysine. Enzyme N6-(dihydrolipoyl)lysine + NAD+ <=> Enzyme N6-(lipoyl)lysine + NADH + H+ (R07618, EC 1.8.1.4). Catalysed by dihydrolipoyl dehydrogenase: lpd (ECW_m0113).
Step 7: Succinyl-CoA <=> Succinate. ATP + Succinate + CoA <=> ADP + Orthophosphate + Succinyl-CoA (R00405, EC 6.2.1.5). Catalysed by succinyl-CoA synthetase alpha subunit: sucD (ECW_m0783); succinyl-CoA synthetase beta subunit: sucC (ECW_m0782).
Step 8: Succinate <=> Fumarate. Quinone + Succinate <=> Hydroquinone + Fumarate (R02164, EC 1.3.5.1). Catalysed by succinate dehydrogenase flavoprotein subunit: sdhA (ECW_m0778); succinate dehydrogenase iron-sulfur subunit: sdhB (ECW_m0779); succinate dehydrogenase cytochrome b subunit: sdhC (ECW_m0776); succinate dehydrogenase membrane anchor subunit: sdhD (ECW_m0777); succinate dehydrogenase flavoprotein subunit: frdA (ECW_m4518); succinate dehydrogenase iron-sulfur subunit: frdB (ECW_m4517); succinate dehydrogenase subunit C: frdC (ECW_m4516); succinate dehydrogenase subunit D: frdD (ECW_m4515).
Step 9: Fumarate <=> (S)-Malate. (S)-Malate <=> Fumarate + H2O (R01082, EC 4.2.1.2). Catalysed by fumarate hydratase, class I: fumA (ECW_m1777), fumB (ECW_m4482); fumarate hydratase, class II: fumC (ECW_m1776).
Step 10: (S)-Malate => Oxaloacetate. (S)-Malate + NAD+ <=> Oxaloacetate + NADH + H+ (R00342, EC 1.1.1.37). Catalysed by malate dehydrogenase: mdh (ECW_m3503). Alternatively: (S)-Malate + Quinone <=> Oxaloacetate + Hydroquinone (R00361, EC 1.1.5.4). Catalysed by malate dehydrogenase (quinone): mqo (ECW_m2411).

[Reaction sequence 4 (genes listed for only part of it)]
Step 1: Oxaloacetate + Propanoyl-CoA <=> 2-Methylcitrate. 2-Methylcitrate + CoA <=> Propanoyl-CoA + Oxaloacetate + H2O (R00931, EC 2.3.3.5). Catalysed by 2-methylcitrate synthase: prpC.
Step 2: 2-Methylcitrate => 2-Methyl-trans-aconitate. Reaction R11263. No gene is listed for this step.
Step 3: 2-Methyl-trans-aconitate => (Z)-But-2-ene-1,2,3-tricarboxylate. Reaction R11264. No gene is listed for this step.
* Alternative to steps 2-3: 2-Methylcitrate => (Z)-But-2-ene-1,2,3-tricarboxylate. 2-Methylcitrate <=> (Z)-But-2-ene-1,2,3-tricarboxylate + H2O (R04424, EC 4.2.1.79). Catalysed by 2-methylcitrate dehydratase: prpD (ECW_m0412).
Step 4: (Z)-But-2-ene-1,2,3-tricarboxylate <=> (2S,3R)-3-Hydroxybutane-1,2,3-tricarboxylate. (2S,3R)-3-Hydroxybutane-1,2,3-tricarboxylate <=> (Z)-But-2-ene-1,2,3-tricarboxylate + H2O (R04425, EC 4.2.1.99). Catalysed by aconitate hydratase 2 / 2-methylisocitrate dehydratase: acnB; aconitate hydratase A / 2-methylisocitrate dehydratase: acnA.
Step 5: (2S,3R)-3-Hydroxybutane-1,2,3-tricarboxylate <=> Succinate. (2S,3R)-3-Hydroxybutane-1,2,3-tricarboxylate <=> Pyruvate + Succinate (R00409, EC 4.1.3.30). Catalysed by isocitrate/methylisocitrate lyase: aceA (ECW_m4374); methylisocitrate lyase: prpB (ECW_m0410).
Step 6: Succinate <=> Fumarate. Reaction R02164 (sdhA, sdhB, sdhC, sdhD, frdA, frdB, frdC, frdD), as in step 8 of reaction sequence 3.
Step 7: Fumarate <=> (S)-Malate. Reaction R01082 (fumA, fumB, fumC), as in step 9 of reaction sequence 3.
Step 8: (S)-Malate => Oxaloacetate. Reaction R00342 (mdh), as in step 10 of reaction sequence 3. Alternatively: Reaction R00361 (mqo), as in step 10 of reaction sequence 3.

[Reaction sequence 5]
Step 1: Acetyl-CoA + Oxaloacetate <=> Citrate. Reaction R00351 (gltA, prpC), as in step 1 of reaction sequence 3.
Step 2: Citrate => cis-Aconitate. Reaction R01325 (ybhJ, acnA, acnB), as in step 2 of reaction sequence 3.
Step 3: cis-Aconitate => Isocitrate. Reaction R01900 (ybhJ, acnA, acnB), as in step 2 of reaction sequence 3.
Step 4: Isocitrate => Glyoxylate. Isocitrate <=> Succinate + Glyoxylate (R00479, EC 4.1.3.1). Catalysed by isocitrate/methylisocitrate lyase: aceA.
Step 5: Acetyl-CoA + Glyoxylate <=> (S)-Malate. (S)-Malate + CoA <=> Acetyl-CoA + H2O + Glyoxylate (R00472, EC 2.3.3.9). Catalysed by malate synthase: glcB (ECW_m3242), aceB (ECW_m4373).
Step 6: (S)-Malate <=> Oxaloacetate. Reaction R00342 (mdh), as in step 10 of reaction sequence 3.

[Reaction sequence 6]
Step 1: beta-D-Glucose 6-phosphate => D-Glucono-1,5-lactone 6-phosphate. Reaction R02736 (zwf), as in step 1 of reaction sequence 1.
Step 2: D-Glucono-1,5-lactone 6-phosphate => 6-Phospho-D-gluconate. Reaction R02035 (pgl), as in step 2 of reaction sequence 1.
Step 3: 6-Phospho-D-gluconate => 2-Dehydro-3-deoxy-6-phospho-D-gluconate. 6-Phospho-D-gluconate <=> 2-Dehydro-3-deoxy-6-phospho-D-gluconate + H2O (R02036, EC 4.2.1.12). Catalysed by phosphogluconate dehydratase: edd (ECW_m2025).
Step 4: 2-Dehydro-3-deoxy-6-phospho-D-gluconate <=> D-Glyceraldehyde 3-phosphate + Pyruvate (R05605, EC 4.1.2.14). Catalysed by 2-dehydro-3-deoxyphosphogluconate aldolase / (4S)-4-hydroxy-2-oxoglutarate aldolase: eda (ECW_m2024).

[Reaction sequence 7]
Step 1: Glycine + Lipoylprotein <=> [Protein]-S8-aminomethyldihydrolipoyllysine + CO2 (R03425, EC 1.4.4.2). Catalysed by glycine cleavage system P protein (glycine dehydrogenase): gcvP (ECW_m3156).
Step 2: [Protein]-S8-aminomethyldihydrolipoyllysine + Tetrahydrofolate <=> Dihydrolipoylprotein + 5,10-Methylenetetrahydrofolate + Ammonia (R04125, EC 2.1.2.10). Catalysed by glycine cleavage system T protein (aminomethyltransferase): gcvT (ECW_m3158).
Step 3: Dihydrolipoylprotein => Lipoylprotein. Dihydrolipoylprotein + NAD+ <=> Lipoylprotein + NADH + H+ (R03815, EC 1.8.1.4). Catalysed by dihydrolipoyl dehydrogenase: lpd.
Step 4: From the substrate of step 2: Glycine + Tetrahydrofolate => Ammonia + 5,10-Methylenetetrahydrofolate. Glycine + Tetrahydrofolate + NAD+ <=> 5,10-Methylenetetrahydrofolate + Ammonia + CO2 + NADH + H+ (R01221, EC 1.4.1.27). Catalysed by glycine cleavage system P protein (glycine dehydrogenase): gcvP; dihydrolipoyl dehydrogenase: lpd; glycine cleavage system T protein (aminomethyltransferase): gcvT; glycine cleavage system H protein: gcvH (ECW_m3157).

[Reaction sequence 8]
Step 1: 3-Phospho-D-glycerate => 3-Phosphonooxypyruvate. 3-Phospho-D-glycerate + NAD+ <=> 3-Phosphonooxypyruvate + NADH + H+ (R01513, EC 1.1.1.95). Catalysed by D-3-phosphoglycerate dehydrogenase / 2-oxoglutarate reductase: serA (ECW_m3168).
Step 2: 3-Phosphonooxypyruvate => O-Phospho-L-serine. O-Phospho-L-serine + 2-Oxoglutarate <=> 3-Phosphonooxypyruvate + L-Glutamate (R04173, EC 2.6.1.52). Catalysed by phosphoserine aminotransferase: serC (ECW_m1017).
Step 3: O-Phospho-L-serine => L-Serine. O-Phospho-L-serine + H2O <=> L-Serine + Orthophosphate (R00582, EC 3.1.3.3). Catalysed by phosphoserine phosphatase: serB (ECW_m4750).

[Reaction sequence 9]
Step 1: Pyruvate + Thiamin diphosphate => 2-(alpha-Hydroxyethyl)thiamine diphosphate. Pyruvate + Thiamin diphosphate <=> 2-(alpha-Hydroxyethyl)thiamine diphosphate + CO2 (R00014, EC 1.2.4.1). Catalysed by pyruvate dehydrogenase E1 component: aceE (ECW_m0111).
Step 2: 2-(alpha-Hydroxyethyl)thiamine diphosphate + Enzyme N6-(lipoyl)lysine <=> [Dihydrolipoyllysine-residue acetyltransferase] S-acetyldihydrolipoyllysine + Thiamin diphosphate (R03270, EC 1.2.4.1). Catalysed by pyruvate dehydrogenase E1 component: aceE.
Step 3: [Dihydrolipoyllysine-residue acetyltransferase] S-acetyldihydrolipoyllysine => Acetyl-CoA + Enzyme N6-(dihydrolipoyl)lysine. Acetyl-CoA + Enzyme N6-(dihydrolipoyl)lysine <=> CoA + [Dihydrolipoyllysine-residue acetyltransferase] S-acetyldihydrolipoyllysine (R02569, EC 2.3.1.12). Catalysed by pyruvate dehydrogenase E2 component (dihydrolipoyllysine-residue acetyltransferase): aceF (ECW_m0112).
* Alternative to steps 1-3: Pyruvate => Acetyl-CoA. Pyruvate + CoA + NAD+ <=> Acetyl-CoA + CO2 + NADH + H+ (R00209, EC 1.2.1.104). Catalysed by pyruvate dehydrogenase E1 component: aceE; dihydrolipoyl dehydrogenase: lpd; pyruvate dehydrogenase E2 component (dihydrolipoyllysine-residue acetyltransferase): aceF. Alternatively: 2 Reduced ferredoxin + Acetyl-CoA + CO2 + 2 H+ <=> 2 Oxidized ferredoxin + Pyruvate + CoA (R01196, EC 1.2.7.1). Catalysed by pyruvate-ferredoxin/flavodoxin oxidoreductase: ydbK (ECW_m1511). Alternatively: Pyruvate + CoA + Oxidized flavodoxin <=> Acetyl-CoA + CO2 + Reduced flavodoxin (R10866, EC 1.2.8.1). Catalysed by pyruvate-ferredoxin/flavodoxin oxidoreductase: ydbK.
Step 4: Enzyme N6-(dihydrolipoyl)lysine => Enzyme N6-(lipoyl)lysine. Reaction R07618 (lpd), as in step 6 of reaction sequence 3.

[Reaction sequence 10]
Step 1: L-Serine => O-Acetyl-L-serine. L-Serine + Acetyl-CoA <=> O-Acetyl-L-serine + CoA (R00586, EC 2.3.1.30). Catalysed by serine O-acetyltransferase: cysE (ECW_m3886).
Step 2: O-Acetyl-L-serine + Hydrogen sulfide => L-Cysteine. O-Acetyl-L-serine + Hydrogen sulfide <=> L-Cysteine + Acetate (R00897, EC 2.5.1.47). Catalysed by cysteine synthase: cysK (ECW_m2643).

[Reaction sequence 11]
Step 1: Acetyl-CoA <=> Acetyl phosphate. Acetyl-CoA + Orthophosphate <=> CoA + Acetyl phosphate (R00230, EC 2.3.1.8). Catalysed by phosphate acetyltransferase: pta (ECW_m2486).
Step 2: Acetyl phosphate <=> Acetate. ATP + Acetate <=> ADP + Acetyl phosphate (R00315, EC 2.7.2.1). Catalysed by acetate kinase: ackA (ECW_m2485).

[Reaction sequence 12 (genes listed for only part of it)]
Step 1: CO2 + D-Ribulose 1,5-bisphosphate => 3-Phospho-D-glycerate. Reaction R00024. No gene is listed for this step.
Step 2: 3-Phospho-D-glycerate <=> 3-Phospho-D-glyceroyl phosphate. Reaction R01512 (pgk), as in step 7 of reaction sequence 2.
Step 3: 3-Phospho-D-glyceroyl phosphate <=> D-Glyceraldehyde 3-phosphate. Reaction R01061 (gapC, gapA), as in step 6 of reaction sequence 2.
Step 4: D-Glyceraldehyde 3-phosphate <=> Glycerone phosphate. Reaction R01015 (tpiA), as in step 5 of reaction sequence 2.
Step 5: D-Glyceraldehyde 3-phosphate + Glycerone phosphate <=> D-Fructose 1,6-bisphosphate. Reaction R01068 (fbaA, fbaB), as in step 4 of reaction sequence 2.
Step 6: D-Fructose 1,6-bisphosphate => D-Fructose 6-phosphate. D-Fructose 1,6-bisphosphate + H2O <=> D-Fructose 6-phosphate + Orthophosphate (R00762, EC 3.1.3.11). Catalysed by fructose-1,6-bisphosphatase II: yggF (ECW_m3190), glpX (ECW_m4277); fructose-1,6-bisphosphatase I: fbp (ECW_m4593).
Step 7: D-Fructose 6-phosphate + D-Glyceraldehyde 3-phosphate <=> D-Erythrose 4-phosphate + D-Xylulose 5-phosphate. Reaction R01067 (tktB, tktA), as in step 8 of reaction sequence 1.
Step 8: D-Erythrose 4-phosphate + Glycerone phosphate => Sedoheptulose 1,7-bisphosphate. Sedoheptulose 1,7-bisphosphate <=> Glycerone phosphate + D-Erythrose 4-phosphate (R01829, EC 4.1.2.13). Catalysed by fructose-bisphosphate aldolase, class II: fbaA; fructose-bisphosphate aldolase, class I: fbaB.
Step 9: From the product of step 7: D-Erythrose 4-phosphate + D-Fructose 6-phosphate <=> Sedoheptulose 7-phosphate + D-Glyceraldehyde 3-phosphate. Reaction R08575 (talB, talA), as in step 7 of reaction sequence 1.
Step 10: From the product of step 8: Sedoheptulose 1,7-bisphosphate => Sedoheptulose 7-phosphate. Reaction R01845. No gene is listed for this step.
Step 11: Sedoheptulose 7-phosphate + D-Glyceraldehyde 3-phosphate <=> D-Ribose 5-phosphate + D-Xylulose 5-phosphate. Reaction R01641 (tktB, tktA), as in step 6 of reaction sequence 1.
Step 12: D-Ribose 5-phosphate <=> D-Ribulose 5-phosphate. Reaction R01056 (rpiA), as in step 5 of reaction sequence 1.
Step 13: From the product of step 11: D-Xylulose 5-phosphate <=> D-Ribulose 5-phosphate. Reaction R01529 (rpe), as in step 4 of reaction sequence 1.
Step 14: D-Ribulose 5-phosphate => D-Ribulose 1,5-bisphosphate. Reaction R01523. No gene is listed for this step.

[Reaction sequence 13 (genes listed for only part of it)]
Step 1: Acetyl-CoA <=> Pyruvate. Reaction R01196 (ydbK), as in the alternative to steps 1-3 of reaction sequence 9. Alternatively: Reaction R10866 (ydbK), as in the alternative to steps 1-3 of reaction sequence 9.
Step 2: Pyruvate => Phosphoenolpyruvate. ATP + Pyruvate + H2O <=> AMP + Phosphoenolpyruvate + Orthophosphate (R00199, EC 2.7.9.2). Catalysed by pyruvate, water dikinase: pps (ECW_m1871).
Step 3: Phosphoenolpyruvate => Oxaloacetate. Orthophosphate + Oxaloacetate <=> H2O + Phosphoenolpyruvate + CO2 (R00345, EC 4.1.1.31). Catalysed by phosphoenolpyruvate carboxylase: ppc (ECW_m4312).
Step 4: Oxaloacetate <=> (S)-Malate. Reaction R00342 (mdh), as in step 10 of reaction sequence 3.
Step 5: (S)-Malate <=> Fumarate. Reaction R01082 (fumA, fumB, fumC), as in step 9 of reaction sequence 3.
Step 6: Fumarate <=> Succinate. Reaction R02164 (sdhA, sdhB, sdhC, sdhD, frdA, frdB, frdC, frdD), as in step 8 of reaction sequence 3.
Step 7: Succinate <=> Succinyl-CoA. Reaction R00405 (sucD, sucC), as in step 7 of reaction sequence 3.
Step 8: Succinyl-CoA <=> 2-Oxoglutarate. Reaction R01197. No gene is listed for this step.
Step 9: 2-Oxoglutarate <=> Isocitrate. Reaction R00267 (icd), as in step 3 of reaction sequence 3.
Step 10: Isocitrate => cis-Aconitate. Reaction R01900 (ybhJ, acnA, acnB), as in step 2 of reaction sequence 3.
Step 11: cis-Aconitate => Citrate. Reaction R01325 (ybhJ, acnA, acnB), as in step 2 of reaction sequence 3.
Step 12: Citrate => (3S)-Citryl-CoA. Reaction R01322. No gene is listed for this step.
Step 13: (3S)-Citryl-CoA => Oxaloacetate + Acetyl-CoA. Reaction R00354. No gene is listed for this step.

[Further reactions]
* Acetyl-CoA => Malonyl-CoA. ATP + Acetyl-CoA + HCO3- <=> ADP + Orthophosphate + Malonyl-CoA (R00742, EC 6.4.1.2). Catalysed by acetyl-CoA carboxylase, biotin carboxylase subunit: accC (ECW_m3522); acetyl-CoA carboxylase carboxyl transferase subunit alpha: accA (ECW_m0181); acetyl-CoA carboxylase carboxyl transferase subunit beta: accD (ECW_m2505); acetyl-CoA carboxylase biotin carboxyl carrier protein: accB (ECW_m3521).
* 3-Hydroxypropionyl-CoA => Propenoyl-CoA. 3-Hydroxypropionyl-CoA <=> Propenoyl-CoA + H2O (R03045, EC 4.2.1.17). Catalysed by 3-hydroxyacyl-CoA dehydrogenase / enoyl-CoA hydratase / 3-hydroxybutyryl-CoA epimerase: fadJ (ECW_m2529); 3-hydroxyacyl-CoA dehydrogenase / enoyl-CoA hydratase / 3-hydroxybutyryl-CoA epimerase / enoyl-CoA isomerase: fadB (ECW_m4146).
* (R)-Methylmalonyl-CoA <=> Succinyl-CoA (R00833, EC 5.4.99.2). Catalysed by methylmalonyl-CoA mutase: scpA (ECW_m3172).
* Crotonoyl-CoA <=> (S)-3-Hydroxybutanoyl-CoA. (S)-3-Hydroxybutanoyl-CoA <=> Crotonoyl-CoA + H2O (R03026, EC 4.2.1.17). Catalysed by 3-hydroxyacyl-CoA dehydrogenase / enoyl-CoA hydratase / 3-hydroxybutyryl-CoA epimerase: fadJ; 3-hydroxyacyl-CoA dehydrogenase / enoyl-CoA hydratase / 3-hydroxybutyryl-CoA epimerase / enoyl-CoA isomerase: fadB.
* (S)-3-Hydroxybutanoyl-CoA <=> Acetoacetyl-CoA. (S)-3-Hydroxybutanoyl-CoA + NAD+ <=> Acetoacetyl-CoA + NADH + H+ (R01975, EC 1.1.1.35). Catalysed by 3-hydroxyacyl-CoA dehydrogenase / enoyl-CoA hydratase / 3-hydroxybutyryl-CoA epimerase: fadJ; 3-hydroxyacyl-CoA dehydrogenase / enoyl-CoA hydratase / 3-hydroxybutyryl-CoA epimerase / enoyl-CoA isomerase: fadB.
* Acetoacetyl-CoA <=> Acetyl-CoA. 2 Acetyl-CoA <=> CoA + Acetoacetyl-CoA (R00238, EC 2.3.1.9). Catalysed by acetyl-CoA C-acetyltransferase: yqeF (ECW_m3089).
* Hydrogen peroxide => Oxygen. 2 Hydrogen peroxide <=> Oxygen + 2 H2O (R00009, EC 1.11.1.6). Catalysed by catalase: katE (ECW_m1901).
* Glycine => L-Serine. 5,10-Methylenetetrahydrofolate + Glycine + H2O <=> Tetrahydrofolate + L-Serine (R00945, EC 2.1.2.1). Catalysed by glycine hydroxymethyltransferase: glyA (ECW_m2777).
* (S)-Malate <=> Pyruvate. (S)-Malate + NAD+ <=> Pyruvate + CO2 + NADH + H+ (R00214, EC 1.1.1.38). Catalysed by malate dehydrogenase (oxaloacetate-decarboxylating): maeA (ECW_m1607).
* Acetate => Acetyl-CoA. ATP + Acetate + CoA <=> AMP + Diphosphate + Acetyl-CoA (R00235, EC 6.2.1.1). Catalysed by acetyl-CoA synthetase: acs (ECW_m4435).
* CO2 => Formate. CO2 + Hydrogen <=> Formate (R12754, EC 1.17.98.5). Catalysed by formate dehydrogenase (hydrogenase) / hydrogen-dependent carbon dioxide reductase: fdhF (ECW_m4445).
* 10-Formyltetrahydrofolate => 5,10-Methenyltetrahydrofolate. 5,10-Methenyltetrahydrofolate + H2O <=> 10-Formyltetrahydrofolate + H+ (R01655, EC 3.5.4.9). Catalysed by methylenetetrahydrofolate dehydrogenase (NADP+) / methenyltetrahydrofolate cyclohydrolase: folD (ECW_m0600).
* 5,10-Methenyltetrahydrofolate => 5,10-Methylenetetrahydrofolate. 5,10-Methylenetetrahydrofolate + NADP+ <=> 5,10-Methenyltetrahydrofolate + NADPH (R01220, EC 1.5.1.5). Catalysed by methylenetetrahydrofolate dehydrogenase (NADP+) / methenyltetrahydrofolate cyclohydrolase: folD.
* 5,10-Methylenetetrahydrofolate => 5-Methyltetrahydrofolate. 5-Methyltetrahydrofolate + NAD+ <=> 5,10-Methylenetetrahydrofolate + NADH + H+ (R07168, EC 1.5.1.54). Catalysed by methylenetetrahydrofolate reductase (NADH): metF (ECW_m4298).
* 2-Dehydro-3-deoxy-D-gluconate => 2-Dehydro-3-deoxy-6-phospho-D-gluconate. ATP + 2-Dehydro-3-deoxy-D-gluconate <=> ADP + 2-Dehydro-3-deoxy-6-phospho-D-gluconate (R01541, EC 2.7.1.45). Catalysed by 2-dehydro-3-deoxygluconokinase: kdgK (ECW_m3789).
* Oxaloacetate => Phosphoenolpyruvate. ATP + Oxaloacetate <=> ADP + Phosphoenolpyruvate + CO2 (R00341, EC 4.1.1.49). Catalysed by phosphoenolpyruvate carboxykinase (ATP): pck (ECW_m3658).
* (S)-Malate <=> Pyruvate + CO2. (S)-Malate + NADP+ <=> Pyruvate + CO2 + NADPH + H+ (R00216, EC 1.1.1.40). Catalysed by malate dehydrogenase (oxaloacetate-decarboxylating)(NADP+): maeB (ECW_m2682).
* D-Ribose 5-phosphate <=> 5-Phospho-alpha-D-ribose 1-diphosphate. ATP + D-Ribose 5-phosphate <=> AMP + 5-Phospho-alpha-D-ribose 1-diphosphate (R01049, EC 2.7.6.1). Catalysed by ribose-phosphate pyrophosphokinase: prs (ECW_m1293).
* Succinate semialdehyde <=> 4-Hydroxybutanoic acid. 4-Hydroxybutanoic acid + NAD+ <=> Succinate semialdehyde + NADH + H+ (R01644, EC 1.1.1.61). Catalysed by 4-hydroxybutyrate dehydrogenase / sulfolactaldehyde 3-reductase: yihU (ECW_m4186).
* (S)-3-Hydroxybutanoyl-CoA <=> Acetoacetyl-CoA. (S)-3-Hydroxybutanoyl-CoA + NADP+ <=> Acetoacetyl-CoA + NADPH + H+ (R01976, EC 1.1.1.157). Catalysed by 3-hydroxybutyryl-CoA dehydrogenase: paaC (ECW_m1529).
* 2-Oxoglutarate => Succinyl-CoA. 2-Oxoglutarate + CoA + NAD+ <=> Succinyl-CoA + CO2 + NADH + H+ (R08549, EC 1.2.1.105). Catalysed by 2-oxoglutarate dehydrogenase E1 component: sucA; dihydrolipoyl dehydrogenase: lpd; 2-oxoglutarate dehydrogenase E2 component (dihydrolipoamide succinyltransferase): sucB.
* alpha-D-Glucose 6-phosphate <=> beta-D-Fructose 6-phosphate (R02740, EC 5.3.1.9). Catalysed by glucose-6-phosphate isomerase: pgi.
* L-Serine => Ammonia + Pyruvate. L-Serine <=> Pyruvate + Ammonia (R00220, EC 4.3.1.17, 4.3.1.19). Catalysed by L-serine dehydratase: sdaA (ECW_m1984), sdaB (ECW_m3007), tdcG (ECW_m3381); threonine dehydratase: tdcB (ECW_m3386), ilvA (ECW_m4071).
* Ammonia => Carbamoyl phosphate. ATP + Ammonia + HCO3- <=> ADP + Carbamoyl phosphate + H2O (R00150, EC 2.7.2.2). Catalysed by carbamate kinase: yahI (ECW_m0397), ybcF (ECW_m0592), yqeA (ECW_m3127).
* Formate => CO2. Formate + NAD+ <=> H+ + CO2 + NADH (R00519, EC 1.17.1.9). Catalysed by formate dehydrogenase major subunit: fdoG (ECW_m4203); formate dehydrogenase iron-sulfur subunit: fdoH (ECW_m4202); formate dehydrogenase subunit gamma: fdoI (ECW_m4201).
* D-Gluconic acid => 6-Phospho-D-gluconate. ATP + D-Gluconic acid <=> ADP + 6-Phospho-D-gluconate (R01737, EC 2.7.1.12). Catalysed by gluconokinase: gntK (ECW_m3696), idnK (ECW_m4628).
* Formaldehyde => Formate. S-Formylglutathione + H2O <=> Formate + Glutathione (R00527, EC 3.1.2.12). Catalysed by S-formylglutathione hydrolase: frmB (ECW_m0433), yeiG (ECW_m2355).
* Formaldehyde => Formate. S-(Hydroxymethyl)glutathione + NAD+ <=> S-Formylglutathione + NADH + H+ (R06983, EC 1.1.1.284). Catalysed by S-(hydroxymethyl)glutathione dehydrogenase / alcohol dehydrogenase: frmA (ECW_m0434).

This pathway is Carbon metabolism - Escherichia coli W.
KEGG pathway elw01200
Class: Pathway map

[Modules complete in this genome]
* Serine biosynthesis, glycerate-3P => serine (M00020)
* Cysteine biosynthesis, serine => cysteine (M00021)
* Citrate cycle, first carbon oxidation, oxaloacetate => 2-oxoglutarate (M00010)
* Citrate cycle, second carbon oxidation, 2-oxoglutarate => oxaloacetate (M00011)
* Glyoxylate cycle (M00012)
* Glycolysis, core module involving three-carbon compounds (M00002)
* Pentose phosphate pathway (Pentose phosphate cycle) (M00004)
* PRPP biosynthesis, ribose-5P => PRPP (M00005)
* Pentose phosphate pathway, oxidative phase, glucose-6P => ribulose-5P (M00006)
* Glycolysis (Embden-Meyerhof pathway), glucose => pyruvate (M00001)
* Pentose phosphate pathway, non-oxidative phase, fructose-6P => ribose-5P (M00007)
* Entner-Doudoroff pathway, glucose-6P => glyceraldehyde-3P + pyruvate (M00008)
* Citrate cycle (TCA cycle, Krebs cycle) (M00009)
* Glycine cleavage system (M00621)
* Phosphate acetyltransferase-acetate kinase pathway, acetyl-CoA => acetate (M00579)
* CAM (Crassulacean acid metabolism), dark (M00168)
* Pyruvate oxidation, pyruvate => acetyl-CoA (M00307)
* Methylcitrate cycle (M00982)
